EMBL GEMs Rickettsia raoultii IM16: Cysteine Metabolism
Organism: Rickettsia raoultii IM16
6 reactions and 7 genes.
The model file names no subsystems; reactions are grouped by the subsystem or pathway that their identifiers have in BiGG, VMH, KEGG or MetaCyc, so a group may be only a fragment of its pathway.

- Cys-Gly + H2O -> L-Cysteine + Glycine in the cytosol. Alanyl aminopeptidase (cys-gly) (EC 3.4.13.18), encoded by WP_064463092.1 or WP_064463706.1.
- L-Cysteine -> L-Alanine + Sulfur in the cytosol. Cysteine desulfurase, encoded by WP_064463706.1.
- ATP + GTP + H2O + Sulfate -> Adenosine 5'-phosphosulfate + GDP + Phosphate + Diphosphate in the cytosol. Sulfate adenyltransferase (EC 2.7.7.4), encoded by WP_077181635.1.
- Adenosine 5'-phosphosulfate + ATP -> ADP + H+ + 3'-Phosphoadenylyl sulfate in the cytosol. Adenylyl-sulfate kinase (EC 2.7.1.25), encoded by WP_064463058.1.
- Glutaredoxin (reduced) + 3'-Phosphoadenylyl sulfate -> Glutaredoxin (oxidized) + 2 H+ + Adenosine 3',5'-bisphosphate + Sulfite in the cytosol. Phosphoadenylyl-sulfate reductase (glutaredoxin) (EC 1.8.4.8), encoded by WP_064463205.1 or WP_064464794.1.
- H2O + Adenosine 3',5'-bisphosphate -> AMP + Phosphate in the cytosol. 3',5'-bisphosphate nucleotidase (EC 3.1.3.7), encoded by WP_064463406.1.